One subsystem of SRR22360819_bin.26 (ParkinsonLab/Chicken_microbiome), a genome-scale metabolic model of an organism or community that the file does not name: 13 reactions and 2 genes.

reaction | equation | compartment | EC | gene rule | PMID
Adenosine aminohydrolase | H2O + H+ + Adenosine → NH3 + Inosine | cytosol | 3.5.4.4 | - | -
inosine:phosphate alpha-D-ribosyltransferase | Phosphate + Inosine ⇌ Ribose 1-phosphate + HYXN | cytosol | 2.4.2.1 | k141_158960_8439_9083 | -
Deoxyinosine:orthophosphate ribosyltransferase | Phosphate + Deoxyinosine ⇌ HYXN + deoxyribose-1-phosphate | cytosol | 2.4.2.2, 2.4.2.4 | k141_146253_2692_1415 or k141_158960_8439_9083 | -
Deoxyguanosine:orthophosphate ribosyltransferase | Phosphate + Deoxyguanosine ⇌ Guanine + deoxyribose-1-phosphate | cytosol | 2.4.2.2, 2.4.2.4 | k141_146253_2692_1415 or k141_158960_8439_9083 | -
guanosine:phosphate alpha-D-ribosyltransferase | Phosphate + Guanosine ⇌ Ribose 1-phosphate + Guanine | cytosol | 2.4.2.1 | k141_158960_8439_9083 | -
Adenosine:phosphate alpha-D-ribosyltransferase | Phosphate + Adenosine ⇌ Adenine + Ribose 1-phosphate | cytosol | 2.4.2.1 | k141_158960_8439_9083 | -
Deoxyadenosine:orthophosphate ribosyltransferase | Phosphate + Deoxyadenosine ⇌ Adenine + deoxyribose-1-phosphate | cytosol | 2.4.2.1 | k141_158960_8439_9083 | -
deoxyuridine:orthophosphate 2-deoxy-D-ribosyltransferase | Phosphate + Deoxyuridine ⇌ Uracil + deoxyribose-1-phosphate | cytosol | 2.4.2.2, 2.4.2.4 | k141_146253_2692_1415 or k141_158960_8439_9083 | -
purine-nucleoside:phosphate ribosyltransferase | Phosphate + Nebularine ⇌ Ribose 1-phosphate + Purine | cytosol | 2.4.2.1 | k141_158960_8439_9083 | -
N-Ribosylnicotinamide:orthophosphate ribosyltransferase | Phosphate + N-Ribosylnicotinamide → H+ + Ribose 1-phosphate + Nicotinamide | cytosol | 2.4.2.1 | k141_158960_8439_9083 | -
Nicotinate D-ribonucleoside:orthophosphate ribosyltransferase | Phosphate + Nicotinate D-ribonucleoside → H+ + Ribose 1-phosphate + Niacin | cytosol | 2.4.2.1 | k141_158960_8439_9083 | -
Xanthosine:orthophosphate ribosyltransferase | Phosphate + Xanthosine → Ribose 1-phosphate + XAN | cytosol | 2.4.2.1 | k141_158960_8439_9083 | -
Deoxyadenosine aminohydrolase | H2O + H+ + Deoxyadenosine → NH3 + Deoxyinosine | cytosol | 3.5.4.4 | - | -

Genes: k141_158960_8439_9083, k141_146253_2692_1415

Subsystem: adenosine nucleotides degradation II